Lactobacillus plantarum strain Zhang-LL (Tjmoutinho/Lactobacillus): Glycerolipid metabolism
Organism: Lactiplantibacillus plantarum
4 reactions and 9 genes.
The model file names no subsystems; reactions are grouped by the subsystem or pathway that their identifiers have in BiGG, VMH, KEGG or MetaCyc, so a group may be only a fragment of its pathway.

reaction | equation | compartment | EC | gene rule | PMID
ATP:glycerol 3-phosphotransferase | ATP + Glycerol <-> ADP + H+ + Glycerol-3-phosphate | cytosol | 2.7.1.30 | 1590_._185_._peg_._334 or 1590_._185_._peg_._622 | -
Glycerol:NAD+ oxidoreductase | NAD + Glycerol <-> NADH + H+ + D-Glyceraldehyde | cytosol | 1.1.1.-, 1.1.1.1, 1.1.1.21 | 1590_._185_._peg_._1305 or 1590_._185_._peg_._2358 or 1590_._185_._peg_._2498 or 1590_._185_._peg_._2881 or 1590_._185_._peg_._293 | -
D-Glyceraldehyde:NAD+ oxidoreductase | H2O + NAD + D-Glyceraldehyde -> NADH + 2 H+ + Glycerate | cytosol | 1.2.1.3 | 1590_._185_._peg_._41 | -
propane-1,3-diol:NAD+ 1-oxidoreductase | NAD + 1,3-Propanediol <-> NADH + H+ + 3-Hydroxypropanal | cytosol | 1.1.1.202 | 1590_._185_._peg_._2497 or 1590_._185_._peg_._2497 | -

Genes: 1590_._185_._peg_._334, 1590_._185_._peg_._622, 1590_._185_._peg_._1305, 1590_._185_._peg_._2358, 1590_._185_._peg_._2498, 1590_._185_._peg_._2881, 1590_._185_._peg_._293, 1590_._185_._peg_._2497, 1590_._185_._peg_._41